A KEGG organism pathway
Organism: Suicoccus acidiformans (Prokaryotes > Bacteria > Bacilli > Suicoccus)
Genes are placed on KEGG's reference pathway by orthology. The organism may not use every step.

Reaction sequence 1
1) Acetyl-[acyl-carrier protein] + Malonyl-[acyl-carrier protein] => Acetoacetyl-[acp]. Acetyl-[acyl-carrier protein] + Malonyl-[acyl-carrier protein] <=> Acetoacetyl-[acp] + CO2 + Acyl-carrier protein (R04355, EC 2.3.1.179). Catalysed by 3-oxoacyl-[acyl-carrier-protein] synthase II: fabF (CL176_03675).
2) Acetoacetyl-[acp] => (3R)-3-Hydroxybutanoyl-[acyl-carrier protein]. (3R)-3-Hydroxybutanoyl-[acyl-carrier protein] + NADP+ <=> Acetoacetyl-[acp] + NADPH + H+ (R04533, EC 1.1.1.100). Catalysed by 3-oxoacyl-[acyl-carrier protein] reductase: fabG (CL176_03670).
3) (3R)-3-Hydroxybutanoyl-[acyl-carrier protein] => But-2-enoyl-[acyl-carrier protein]. (3R)-3-Hydroxybutanoyl-[acyl-carrier protein] <=> But-2-enoyl-[acyl-carrier protein] + H2O (R04428, EC 4.2.1.59). Catalysed by 3-hydroxyacyl-[acyl-carrier-protein] dehydratase: fabZ (CL176_03685).
4) But-2-enoyl-[acyl-carrier protein] => Butyryl-[acp]. Butyryl-[acp] + NAD+ <=> But-2-enoyl-[acyl-carrier protein] + NADH + H+ (R04429, EC 1.3.1.9). Catalysed by enoyl-[acyl-carrier protein] reductase / trans-2-enoyl-CoA reductase (NAD+): CL176_03095; enoyl-[acyl-carrier protein] reductase II: CL176_03660.
5) Butyryl-[acp] + Malonyl-[acyl-carrier protein] => 3-Oxohexanoyl-[acp]. Butyryl-[acp] + Malonyl-[acyl-carrier protein] <=> 3-Oxohexanoyl-[acp] + CO2 + Acyl-carrier protein (R04952, EC 2.3.1.179). Catalysed by 3-oxoacyl-[acyl-carrier-protein] synthase II: fabF.
6) 3-Oxohexanoyl-[acp] => (3R)-3-Hydroxyhexanoyl-[acyl-carrier protein]. (3R)-3-Hydroxyhexanoyl-[acyl-carrier protein] + NADP+ <=> 3-Oxohexanoyl-[acp] + NADPH + H+ (R04953, EC 1.1.1.100). Catalysed by 3-oxoacyl-[acyl-carrier protein] reductase: fabG.
7) (3R)-3-Hydroxyhexanoyl-[acyl-carrier protein] => trans-Hex-2-enoyl-[acp]. (3R)-3-Hydroxyhexanoyl-[acyl-carrier protein] <=> trans-Hex-2-enoyl-[acp] + H2O (R04954, EC 4.2.1.59). Catalysed by 3-hydroxyacyl-[acyl-carrier-protein] dehydratase: fabZ.
8) trans-Hex-2-enoyl-[acp] => Hexanoyl-[acp]. Hexanoyl-[acp] + NAD+ <=> trans-Hex-2-enoyl-[acp] + NADH + H+ (R04955, EC 1.3.1.9). Catalysed by enoyl-[acyl-carrier protein] reductase / trans-2-enoyl-CoA reductase (NAD+): CL176_03095; enoyl-[acyl-carrier protein] reductase II: CL176_03660.
9) Hexanoyl-[acp] + Malonyl-[acyl-carrier protein] => 3-Oxooctanoyl-[acp]. Hexanoyl-[acp] + Malonyl-[acyl-carrier protein] <=> 3-Oxooctanoyl-[acp] + CO2 + Acyl-carrier protein (R04957, EC 2.3.1.179). Catalysed by 3-oxoacyl-[acyl-carrier-protein] synthase II: fabF.
10) 3-Oxooctanoyl-[acp] => (3R)-3-Hydroxyoctanoyl-[acyl-carrier protein]. (3R)-3-Hydroxyoctanoyl-[acyl-carrier protein] + NADP+ <=> 3-Oxooctanoyl-[acp] + NADPH + H+ (R04536, EC 1.1.1.100). Catalysed by 3-oxoacyl-[acyl-carrier protein] reductase: fabG.
11) (3R)-3-Hydroxyoctanoyl-[acyl-carrier protein] => trans-Oct-2-enoyl-[acp]. (3R)-3-Hydroxyoctanoyl-[acyl-carrier protein] <=> trans-Oct-2-enoyl-[acp] + H2O (R04537, EC 4.2.1.59). Catalysed by 3-hydroxyacyl-[acyl-carrier-protein] dehydratase: fabZ.
12) trans-Oct-2-enoyl-[acp] => Octanoyl-[acp]. Octanoyl-[acp] + NAD+ <=> trans-Oct-2-enoyl-[acp] + NADH + H+ (R04958, EC 1.3.1.9). Catalysed by enoyl-[acyl-carrier protein] reductase / trans-2-enoyl-CoA reductase (NAD+): CL176_03095; enoyl-[acyl-carrier protein] reductase II: CL176_03660.
13) Octanoyl-[acp] + Malonyl-[acyl-carrier protein] => 3-Oxodecanoyl-[acp]. Octanoyl-[acp] + Malonyl-[acyl-carrier protein] <=> 3-Oxodecanoyl-[acp] + CO2 + Acyl-carrier protein (R04960, EC 2.3.1.179). Catalysed by 3-oxoacyl-[acyl-carrier-protein] synthase II: fabF.
14) 3-Oxodecanoyl-[acp] => (3R)-3-Hydroxydecanoyl-[acyl-carrier protein]. (3R)-3-Hydroxydecanoyl-[acyl-carrier protein] + NADP+ <=> 3-Oxodecanoyl-[acp] + NADPH (R04534, EC 1.1.1.100). Catalysed by 3-oxoacyl-[acyl-carrier protein] reductase: fabG.
15) (3R)-3-Hydroxydecanoyl-[acyl-carrier protein] => trans-Dec-2-enoyl-[acp]. (3R)-3-Hydroxydecanoyl-[acyl-carrier protein] <=> trans-Dec-2-enoyl-[acp] + H2O (R04535, EC 4.2.1.59). Catalysed by 3-hydroxyacyl-[acyl-carrier-protein] dehydratase: fabZ.
16) trans-Dec-2-enoyl-[acp] => Decanoyl-[acp]. Decanoyl-[acp] + NAD+ <=> trans-Dec-2-enoyl-[acp] + NADH + H+ (R04961, EC 1.3.1.9). Catalysed by enoyl-[acyl-carrier protein] reductase / trans-2-enoyl-CoA reductase (NAD+): CL176_03095; enoyl-[acyl-carrier protein] reductase II: CL176_03660.
17) Decanoyl-[acp] + Malonyl-[acyl-carrier protein] => 3-Oxododecanoyl-[acp]. Decanoyl-[acp] + Malonyl-[acyl-carrier protein] <=> 3-Oxododecanoyl-[acp] + CO2 + Acyl-carrier protein (R04963, EC 2.3.1.179). Catalysed by 3-oxoacyl-[acyl-carrier-protein] synthase II: fabF.
18) 3-Oxododecanoyl-[acp] => (3R)-3-Hydroxydodecanoyl-[acyl-carrier protein]. (3R)-3-Hydroxydodecanoyl-[acyl-carrier protein] + NADP+ <=> 3-Oxododecanoyl-[acp] + NADPH + H+ (R04964, EC 1.1.1.100). Catalysed by 3-oxoacyl-[acyl-carrier protein] reductase: fabG.
19) (3R)-3-Hydroxydodecanoyl-[acyl-carrier protein] => trans-Dodec-2-enoyl-[acp]. (3R)-3-Hydroxydodecanoyl-[acyl-carrier protein] <=> trans-Dodec-2-enoyl-[acp] + H2O (R04965, EC 4.2.1.59). Catalysed by 3-hydroxyacyl-[acyl-carrier-protein] dehydratase: fabZ.
20) trans-Dodec-2-enoyl-[acp] => Dodecanoyl-[acyl-carrier protein]. Dodecanoyl-[acyl-carrier protein] + NAD+ <=> trans-Dodec-2-enoyl-[acp] + NADH + H+ (R04724, EC 1.3.1.9). Catalysed by enoyl-[acyl-carrier protein] reductase / trans-2-enoyl-CoA reductase (NAD+): CL176_03095; enoyl-[acyl-carrier protein] reductase II: CL176_03660.
21) Dodecanoyl-[acyl-carrier protein] + Malonyl-[acyl-carrier protein] => 3-Oxotetradecanoyl-[acp]. Dodecanoyl-[acyl-carrier protein] + Malonyl-[acyl-carrier protein] <=> 3-Oxotetradecanoyl-[acp] + CO2 + Acyl-carrier protein (R04726, EC 2.3.1.179). Catalysed by 3-oxoacyl-[acyl-carrier-protein] synthase II: fabF.
22) 3-Oxotetradecanoyl-[acp] => (3R)-3-Hydroxytetradecanoyl-[acyl-carrier protein]. (3R)-3-Hydroxytetradecanoyl-[acyl-carrier protein] + NADP+ <=> 3-Oxotetradecanoyl-[acp] + NADPH + H+ (R04566, EC 1.1.1.100). Catalysed by 3-oxoacyl-[acyl-carrier protein] reductase: fabG.
23) (3R)-3-Hydroxytetradecanoyl-[acyl-carrier protein] => trans-Tetradec-2-enoyl-[acp]. (3R)-3-Hydroxytetradecanoyl-[acyl-carrier protein] <=> trans-Tetradec-2-enoyl-[acp] + H2O (R04568, EC 4.2.1.59). Catalysed by 3-hydroxyacyl-[acyl-carrier-protein] dehydratase: fabZ.
24) trans-Tetradec-2-enoyl-[acp] => Tetradecanoyl-[acp]. Tetradecanoyl-[acp] + NAD+ <=> trans-Tetradec-2-enoyl-[acp] + NADH + H+ (R04966, EC 1.3.1.9). Catalysed by enoyl-[acyl-carrier protein] reductase / trans-2-enoyl-CoA reductase (NAD+): CL176_03095; enoyl-[acyl-carrier protein] reductase II: CL176_03660.
25) Tetradecanoyl-[acp] + Malonyl-[acyl-carrier protein] => 3-Oxohexadecanoyl-[acp]. Tetradecanoyl-[acp] + Malonyl-[acyl-carrier protein] <=> 3-Oxohexadecanoyl-[acp] + CO2 + Acyl-carrier protein (R04968, EC 2.3.1.179). Catalysed by 3-oxoacyl-[acyl-carrier-protein] synthase II: fabF.
26) 3-Oxohexadecanoyl-[acp] => (3R)-3-Hydroxypalmitoyl-[acyl-carrier protein]. (3R)-3-Hydroxypalmitoyl-[acyl-carrier protein] + NADP+ <=> 3-Oxohexadecanoyl-[acp] + NADPH + H+ (R04543, EC 1.1.1.100). Catalysed by 3-oxoacyl-[acyl-carrier protein] reductase: fabG.
27) (3R)-3-Hydroxypalmitoyl-[acyl-carrier protein] => trans-Hexadec-2-enoyl-[acp]. (3R)-3-Hydroxypalmitoyl-[acyl-carrier protein] <=> trans-Hexadec-2-enoyl-[acp] + H2O (R04544, EC 4.2.1.59). Catalysed by 3-hydroxyacyl-[acyl-carrier-protein] dehydratase: fabZ.
28) trans-Hexadec-2-enoyl-[acp] => Hexadecanoyl-[acp]. Hexadecanoyl-[acp] + NAD+ <=> trans-Hexadec-2-enoyl-[acp] + NADH + H+ (R04969, EC 1.3.1.9). Catalysed by enoyl-[acyl-carrier protein] reductase / trans-2-enoyl-CoA reductase (NAD+): CL176_03095; enoyl-[acyl-carrier protein] reductase II: CL176_03660.

Reaction sequence 2 (genes listed for only part of it)
1) Acetyl-CoA => Malonyl-CoA. ATP + Acetyl-CoA + HCO3- <=> ADP + Orthophosphate + Malonyl-CoA (R00742, EC 6.4.1.2). Catalysed by acetyl-CoA carboxylase, biotin carboxylase subunit: accC (CL176_03690); acetyl-CoA carboxylase carboxyl transferase subunit alpha: CL176_03700; acetyl-CoA carboxylase carboxyl transferase subunit beta: CL176_03695; acetyl-CoA carboxylase biotin carboxyl carrier protein: accB (CL176_03680).
2) Malonyl-CoA => Malonyl-[acyl-carrier protein]. Malonyl-CoA + Acyl-carrier protein <=> CoA + Malonyl-[acyl-carrier protein] (R01626, EC 2.3.1.39). Catalysed by [acyl-carrier-protein] S-malonyltransferase: CL176_03665.
3) From the substrate of step 1: Acetyl-CoA => Acetyl-[acyl-carrier protein]. Reaction R01624. No gene is listed for this step.
4) Acetyl-[acyl-carrier protein] + Malonyl-[acyl-carrier protein] => Acetoacetyl-[acp]. Reaction R04355 (fabF), as in step 1 of reaction sequence 1.
Alternative to steps 3-4: Acetyl-CoA + Malonyl-[acyl-carrier protein] => Acetoacetyl-[acp]. Acetyl-CoA + Malonyl-[acyl-carrier protein] <=> Acetoacetyl-[acp] + CoA + CO2 (R10707, EC 2.3.1.180). Catalysed by 3-oxoacyl-[acyl-carrier-protein] synthase III: CL176_03650.

Further reactions
3-Oxohexanoyl-CoA <=> Butanoyl-CoA + Acetyl-CoA. Acetyl-CoA + Butanoyl-CoA <=> CoA + 3-Oxohexanoyl-CoA (R01177, EC 2.3.1.9). Catalysed by acetyl-CoA C-acetyltransferase: CL176_01775.
Acetoacetyl-CoA <=> Acetyl-CoA. 2 Acetyl-CoA <=> CoA + Acetoacetyl-CoA (R00238, EC 2.3.1.9). Catalysed by acetyl-CoA C-acetyltransferase: CL176_01775.
Hexadecanoyl-[acp] => 3-Oxostearoyl-[acp]. Hexadecanoyl-[acp] + Malonyl-[acyl-carrier protein] <=> 3-Oxostearoyl-[acp] + Acyl-carrier protein + CO2 (R07762, EC 2.3.1.179). Catalysed by 3-oxoacyl-[acyl-carrier-protein] synthase II: fabF.
3-Oxostearoyl-[acp] => (3R)-3-Hydroxyoctadecanoyl-[acyl-carrier protein]. 3-Oxostearoyl-[acp] + NADPH + H+ <=> (3R)-3-Hydroxyoctadecanoyl-[acyl-carrier protein] + NADP+ (R07763, EC 1.1.1.100). Catalysed by 3-oxoacyl-[acyl-carrier protein] reductase: fabG.
(3R)-3-Hydroxyoctadecanoyl-[acyl-carrier protein] => (2E)-Octadecenoyl-[acp]. (3R)-3-Hydroxyoctadecanoyl-[acyl-carrier protein] <=> (2E)-Octadecenoyl-[acp] + H2O (R07764, EC 2.3.1.-, 4.2.1.-). Catalysed by 3-hydroxyacyl-[acyl-carrier-protein] dehydratase: fabZ.
(2E)-Octadecenoyl-[acp] => Octadecanoyl-[acyl-carrier protein]. (2E)-Octadecenoyl-[acp] + NADH + H+ <=> Octadecanoyl-[acyl-carrier protein] + NAD+ (R07765, EC 1.3.1.9). Catalysed by enoyl-[acyl-carrier protein] reductase II: CL176_03660.

The pathway described above: Fatty acid metabolism - Suicoccus acidiformans
KEGG pathway abae01212
Class: Pathway map

Modules complete in this genome
Fatty acid biosynthesis, initiation (M00082)
Fatty acid biosynthesis, elongation (M00083)

Related pathways
Citrate cycle (TCA cycle)
